# De Novo Triacylglycerol Biosynthesis TG(15:0/22:5(7Z,10Z,13Z,16Z,19Z)/20:1(11Z)) (PW169716)

Organism: Rattus norvegicus
Category: Metabolic
Propagated by homology from PW018447

## Summary
A triglyceride (TG, triacylglycerol, TAG, or triacylglyceride) is an ester derived from glycerol and three fatty acids. Triglycerides are the main constituents of body fat in humans and other animals, as well as vegetable fat. They are also present in the blood to enable the bidirectional transference of adipose fat and blood glucose from the liver, and are a major component of human skin oils. (Wikipedia) De novo biosynthesis of triglycerides is also known as the phosphatidic acid pathway, and it is mainly associated with the liver and adipose tissue. All membrane-localized enzymes are coloured dark green in the image. First, dihydroxyacetone phosphate (or glycerone phosphate) from glycolysis is used by the cytosolic enzyme glycerol-3-phosphate dehydrogenase [NAD(+)] to synthesize sn-glycerol 3-phosphate. Second, the mitochondrial outer membrane enzyme glycerol-3-phosphate acyltransferase esterifies an acyl-group to the sn-1 position of sn-glycerol 3-phosphate to form 1-acyl-sn-glycerol 3-phosphate (lysophosphatidic acid or LPA). The next three steps are localized to the endoplasmic reticulum membrane. The enzyme 1-acyl-sn-glycerol-3-phosphate acyltransferase converts LPA into phosphatidic acid (1,2-diacyl-sn-glycerol 3-phosphate) by esterifying an acyl-group to the sn-2 position of the glycerol backbone. Next, magnesium-dependent phosphatidate phosphatase catalyzes the conversion of phosphatidic acid into diacylglycerol. Last, the enzyme diacylglycerol O-acyltransferase synthesizes triacylglycerol from diacylglycerol and a fatty acyl-CoA.

## Reactions among these elements
1. Dihydroxyacetone phosphate + NADH => Glycerol 3-phosphate + NAD; enzyme: Glycerol-3-phosphate dehydrogenase [NAD(+)], cytoplasmic
2. Pentadecanoyl-CoA + Glycerol 3-phosphate => Coenzyme A + LysoPA(15:0/0:0); enzyme: Glycerol-3-phosphate acyltransferase (Gpat2), glycerol-3-phosphate acyltransferase
3. LysoPA(15:0/0:0) + Clupanodonoyl-CoA => Coenzyme A + PA(15:0/22:5(7Z,10Z,13Z,16Z,19Z)); enzyme: 1-Acyl-sn-glycerol-3-phosphate acyltransferase
4. PA(15:0/22:5(7Z,10Z,13Z,16Z,19Z)) + Water => DG(15:0/22:5(7Z,10Z,13Z,16Z,19Z)/0:0) + Phosphate; enzyme: Phosphatidate phosphatase
5. DG(15:0/22:5(7Z,10Z,13Z,16Z,19Z)/0:0) + Gondoyl-CoA => TG(15:0/22:5(7Z,10Z,13Z,16Z,19Z)/20:1(11Z)) + Coenzyme A; enzyme: Diacylglycerol O-acyltransferase

## Proteins
Glycerol-3-phosphate dehydrogenase [NAD(+)], cytoplasmic (Gpd1, Q5I0F4)

## Metabolites
Clupanodonoyl-CoA; Coenzyme A; DG(15:0/22:5(7Z,10Z,13Z,16Z,19Z)/0:0); Dihydroxyacetone phosphate; Glycerol 3-phosphate; Gondoyl-CoA; Hydrogen Ion; LysoPA(15:0/0:0); NAD; NADH; PA(15:0/22:5(7Z,10Z,13Z,16Z,19Z)); Pentadecanoyl-CoA; Phosphate; TG(15:0/22:5(7Z,10Z,13Z,16Z,19Z)/20:1(11Z)); Water